# Metabolic pathways - Nocardia yunnanensis (part 6 of 9)
KEGG pathway nyu01100
Organism: Nocardia yunnanensis (Prokaryotes > Bacteria > Actinomycetota > Nocardia)
Projected from a reference pathway through KEGG orthologs, so not all of it need apply to this organism.

Further reactions:
Lanosterol <=> 4,4-Dimethyl-5alpha-cholesta-8,14,24-trien-3beta-ol. Lanosterol + 3 [Reduced NADPH---hemoprotein reductase] + 3 Oxygen <=> 4,4-Dimethyl-5alpha-cholesta-8,14,24-trien-3beta-ol + Formate + 3 [Oxidized NADPH---hemoprotein reductase] + 4 H2O (R05640, EC 1.14.14.154). Catalysed by sterol 14alpha-demethylase: D7D52_03595.
2-Hydroxymuconate <=> gamma-Oxalocrotonate (R03966, EC 5.3.2.6). Catalysed by 4-oxalocrotonate tautomerase: D7D52_05660.
2-Hydroxy-5-methyl-cis,cis-muconate <=> 2-Oxo-5-methyl-cis-muconate (R05389, EC 5.3.2.6). Catalysed by 4-oxalocrotonate tautomerase: D7D52_05660.
OPC8-CoA <=> trans-2-Enoyl-OPC8-CoA. OPC8-CoA + FAD <=> trans-2-Enoyl-OPC8-CoA + FADH2 (R07888, EC 1.3.3.6). Catalysed by acyl-CoA oxidase: D7D52_07775, D7D52_30390.
3-Oxo-OPC8-CoA <=> OPC6-CoA. OPC6-CoA + Acetyl-CoA <=> CoA + 3-Oxo-OPC8-CoA (R07891, EC 2.3.1.16). Catalysed by acetyl-CoA acyltransferase: D7D52_04605, D7D52_04680, D7D52_00605, D7D52_12220, D7D52_15785, D7D52_21845, D7D52_24385.
OPC6-CoA <=> trans-2-Enoyl-OPC6-CoA. OPC6-CoA + FAD <=> trans-2-Enoyl-OPC6-CoA + FADH2 (R07892, EC 1.3.3.6). Catalysed by acyl-CoA oxidase: D7D52_07775, D7D52_30390.
3-Oxo-OPC6-CoA <=> OPC4-CoA. OPC4-CoA + Acetyl-CoA <=> CoA + 3-Oxo-OPC6-CoA (R07895, EC 2.3.1.16). Catalysed by acetyl-CoA acyltransferase: D7D52_04605, D7D52_04680, D7D52_00605, D7D52_12220, D7D52_15785, D7D52_21845, D7D52_24385.
OPC4-CoA <=> trans-2-Enoyl-OPC4-CoA. OPC4-CoA + FAD <=> trans-2-Enoyl-OPC4-CoA + FADH2 (R07896, EC 1.3.3.6). Catalysed by acyl-CoA oxidase: D7D52_07775, D7D52_30390.
3-Oxo-OPC4-CoA <=> (+)-7-Isojasmonic acid CoA. (+)-7-Isojasmonic acid CoA + Acetyl-CoA <=> CoA + 3-Oxo-OPC4-CoA (R07899, EC 2.3.1.16). Catalysed by acetyl-CoA acyltransferase: D7D52_04605, D7D52_04680, D7D52_00605, D7D52_12220, D7D52_15785, D7D52_21845, D7D52_24385.
(2S)-Ethylmalonyl-CoA <=> (2R)-Ethylmalonyl-CoA (R09979, EC 5.1.99.1). Catalysed by methylmalonyl-CoA/ethylmalonyl-CoA epimerase: mce.
2-Oxoglutarate <=> L-Glutamate. L-Glutamate + NADP+ + H2O <=> 2-Oxoglutarate + Ammonia + NADPH + H+ (R00248, EC 1.4.1.13). Catalysed by glutamate synthase (NADPH) large chain: D7D52_13395; glutamate synthase (NADPH) small chain: D7D52_13400.
Cobalt-sirohydrochlorin <=> Cobalt-factor III. Cobalt-sirohydrochlorin + S-Adenosyl-L-methionine <=> Cobalt-factor III + S-Adenosyl-L-homocysteine (R05808, EC 2.1.1.151). Catalysed by precorrin-2 C20-methyltransferase / precorrin-3B C17-methyltransferase: cobJ.
Cobalt-precorrin 4 <=> Cobalt-precorrin 5A. Cobalt-precorrin 4 + S-Adenosyl-L-methionine <=> Cobalt-precorrin 5A + S-Adenosyl-L-homocysteine (R05810, EC 2.1.1.271). Catalysed by precorrin-4/cobalt-precorrin-4 C11-methyltransferase: cobM.
Cobalt-precorrin 6 <=> Cobalt-dihydro-precorrin 6. Cobalt-precorrin 6 + NADH + H+ <=> Cobalt-dihydro-precorrin 6 + NAD+ (R05812, EC 1.3.1.106). Catalysed by precorrin-6A/cobalt-precorrin-6A reductase: D7D52_19660.
Cobalt-precorrin 8 <=> Cobyrinate (R05814, EC 5.4.99.60). Catalysed by precorrin-8X/cobalt-precorrin-8 methylmutase: D7D52_19675.
Cobyrinate <=> Cob(II)yrinate a,c diamide. Cobyrinate + 2 L-Glutamine + 2 ATP + 2 H2O <=> Cob(II)yrinate a,c diamide + 2 L-Glutamate + 2 ADP + 2 Orthophosphate (R05815, EC 6.3.5.11). Catalysed by cobyrinic acid a,c-diamide synthase: D7D52_31515.
trans-Anhydromevalonate 5-phosphate <=> Isopentenyl phosphate. trans-Anhydromevalonate 5-phosphate <=> Isopentenyl phosphate + CO2 (R12895, EC 4.1.1.126). Catalysed by flavin prenyltransferase: D7D52_20870, D7D52_22970.
Dolichyl phosphate D-mannose + [Protein]-L-serine <=> (Man)1 (Ser/Thr)1. Dolichyl phosphate D-mannose + [Protein]-L-serine <=> Dolichyl phosphate + G13027 (R07620, EC 2.4.1.109). Catalysed by dolichyl-phosphate-mannose-protein mannosyltransferase: D7D52_02645.
5-Aminopentanoate <=> 5-Oxopentanoate. 5-Aminopentanoate + 2-Oxoglutarate <=> 5-Oxopentanoate + L-Glutamate (R02274, EC 2.6.1.48). Catalysed by 4-aminobutyrate aminotransferase / (S)-3-amino-2-methylpropionate transaminase / 5-aminovalerate transaminase: gabT.
5-Oxopentanoate <=> Glutarate. 5-Oxopentanoate + NAD+ + H2O <=> Glutarate + NADH + H+ (R02401, EC 1.2.1.20). Catalysed by succinate-semialdehyde dehydrogenase / glutarate-semialdehyde dehydrogenase: D7D52_03130, D7D52_03690, D7D52_07410, D7D52_08475, D7D52_24525, D7D52_26480, D7D52_35695.
(S)-2-Hydroxyglutarate <=> 2-Oxoglutarate. (S)-2-Hydroxyglutarate + Quinone <=> 2-Oxoglutarate + Hydroquinone (R12217, EC 1.1.5.13). Catalysed by (S)-2-hydroxyglutarate dehydrogenase: D7D52_12920.
Glutaryl-CoA <=> Crotonoyl-CoA. Glutaryl-CoA + Electron-transferring flavoprotein <=> Crotonoyl-CoA + Reduced electron-transferring flavoprotein + CO2 (R02488, EC 1.3.8.6). Catalysed by glutaryl-CoA dehydrogenase: D7D52_01885.
L-2-Aminoadipate 6-semialdehyde <=> L-2-Aminoadipate (R13037). Catalysed by L-aminoadipate-semialdehyde dehydrogenase: D7D52_15475.
L-2-Aminoadipate <=> 2-Oxoadipate. L-2-Aminoadipate + 2-Oxoglutarate <=> 2-Oxoadipate + L-Glutamate (R01939, EC 2.6.1.39). Catalysed by 2-aminoadipate transaminase: D7D52_15525.
D-Glycerate <=> 2-Phospho-D-glycerate. D-Glycerate + ATP <=> 2-Phospho-D-glycerate + ADP (R08572, EC 2.7.1.165). Catalysed by glycerate 2-kinase: D7D52_21655, D7D52_32595.
Malonyl-[acp] methyl ester <=> 3-Ketoglutaryl-[acp] methyl ester. Malonyl-[acp] methyl ester + Malonyl-[acyl-carrier protein] <=> 3-Ketoglutaryl-[acp] methyl ester + CO2 + Acyl-carrier protein (R10115, EC 2.3.1.179). Catalysed by 3-oxoacyl-[acyl-carrier-protein] synthase II: D7D52_22345.
3-Ketoglutaryl-[acp] methyl ester <=> 3-Hydroxyglutaryl-[acp] methyl ester. 3-Ketoglutaryl-[acp] methyl ester + NADPH + H+ <=> 3-Hydroxyglutaryl-[acp] methyl ester + NADP+ (R10116, EC 1.1.1.100). Catalysed by 3-oxoacyl-[acyl-carrier protein] reductase: D7D52_18715, D7D52_21235, D7D52_21465, D7D52_30035.
Glutaryl-[acp] methyl ester <=> 3-Ketopimeloyl-[acp] methyl ester. Glutaryl-[acp] methyl ester + Malonyl-[acyl-carrier protein] <=> 3-Ketopimeloyl-[acp] methyl ester + CO2 + Acyl-carrier protein (R10119, EC 2.3.1.179). Catalysed by 3-oxoacyl-[acyl-carrier-protein] synthase II: D7D52_22345.
3-Ketopimeloyl-[acp] methyl ester <=> 3-Hydroxypimeloyl-[acp] methyl ester. 3-Ketopimeloyl-[acp] methyl ester + NADPH + H+ <=> 3-Hydroxypimeloyl-[acp] methyl ester + NADP+ (R10120, EC 1.1.1.100). Catalysed by 3-oxoacyl-[acyl-carrier protein] reductase: D7D52_18715, D7D52_21235, D7D52_21465, D7D52_30035.
Uridine <=> alpha-D-Ribose 1-phosphate. Uridine + Orthophosphate <=> Uracil + alpha-D-Ribose 1-phosphate (R01876, EC 2.4.2.2). Catalysed by purine/pyrimidine-nucleoside phosphorylase: D7D52_11390.
4-Hydroxy-3-polyprenylbenzoate <=> 2-Polyprenylphenol. 2-Polyprenylphenol + CO2 <=> 4-Hydroxy-3-polyprenylbenzoate (R04985, EC 4.1.1.98). Catalysed by flavin prenyltransferase: D7D52_20870, D7D52_22970.
2-Methoxy-6-all-trans-polyprenyl-1,4-benzoquinol <=> 5-Methoxy-2-methyl-3-(all-trans-polyprenyl)benzene-1,4-diol. S-Adenosyl-L-methionine + 2-Methoxy-6-all-trans-polyprenyl-1,4-benzoquinol <=> S-Adenosyl-L-homocysteine + 5-Methoxy-2-methyl-3-(all-trans-polyprenyl)benzene-1,4-diol (R09737, EC 2.1.1.201). Catalysed by demethylmenaquinone methyltransferase / 2-methoxy-6-polyprenyl-1,4-benzoquinol methylase: D7D52_06610.
UDP-glucose <=> UDP-glucuronate. UDP-glucose + H2O + 2 NAD+ <=> UDP-glucuronate + 2 NADH + 2 H+ (R00286, EC 1.1.1.22). Catalysed by UDPglucose 6-dehydrogenase: D7D52_04395.
D-Xylulose <=> D-Xylulose 5-phosphate. ATP + D-Xylulose <=> ADP + D-Xylulose 5-phosphate (R01639, EC 2.7.1.17). Catalysed by xylulokinase: xylB (D7D52_09605), xylB (D7D52_14815).
4-Methylbenzyl alcohol <=> p-Tolualdehyde. 4-Methylbenzyl alcohol + NAD+ <=> p-Tolualdehyde + NADH + H+ (R05282, EC 1.1.1.90). Catalysed by aryl-alcohol dehydrogenase: D7D52_10115, D7D52_14940.
2-Methylbenzyl alcohol <=> 2-Methylbenzaldehyde. 2-Methylbenzyl alcohol + NAD+ <=> 2-Methylbenzaldehyde + NADH + H+ (R05348, EC 1.1.1.90). Catalysed by aryl-alcohol dehydrogenase: D7D52_10115, D7D52_14940.
3-Methylbenzyl alcohol <=> 3-Methylbenzaldehyde. 3-Methylbenzyl alcohol + NAD+ <=> 3-Methylbenzaldehyde + NADH + H+ (R05347, EC 1.1.1.90). Catalysed by aryl-alcohol dehydrogenase: D7D52_10115, D7D52_14940.
2-(1,2-Epoxy-1,2-dihydrophenyl)acetyl-CoA <=> 2-Oxepin-2(3H)-ylideneacetyl-CoA (R09837, EC 5.3.3.18). Catalysed by 2-(1,2-epoxy-1,2-dihydrophenyl)acetyl-CoA isomerase: D7D52_12850.
3-Oxo-5,6-dehydrosuberyl-CoA <=> 5-Carboxy-2-pentenoyl-CoA. 3-Oxo-5,6-dehydrosuberyl-CoA + CoA <=> 5-Carboxy-2-pentenoyl-CoA + Acetyl-CoA (R09839, EC 2.3.1.223). Catalysed by 2-(1,2-epoxy-1,2-dihydrophenyl)acetyl-CoA isomerase: D7D52_12850.
5-Carboxy-2-pentenoyl-CoA <=> (3S)-3-Hydroxyadipyl-CoA. 5-Carboxy-2-pentenoyl-CoA + H2O <=> (3S)-3-Hydroxyadipyl-CoA (R06942, EC 4.2.1.17). Catalysed by enoyl-CoA hydratase: D7D52_07085, D7D52_09075, D7D52_15130, D7D52_22990; 3-hydroxyacyl-CoA dehydrogenase / enoyl-CoA hydratase / 3-hydroxybutyryl-CoA epimerase: D7D52_28980.
(3S)-3-Hydroxyadipyl-CoA <=> 3-Oxoadipyl-CoA. (3S)-3-Hydroxyadipyl-CoA + NAD+ <=> 3-Oxoadipyl-CoA + NADH + H+ (R06941, EC 1.1.1.157, 1.1.1.35). Catalysed by 3-hydroxybutyryl-CoA dehydrogenase: D7D52_02200, D7D52_05995, D7D52_10595; 3-hydroxyacyl-CoA dehydrogenase / enoyl-CoA hydratase / 3-hydroxybutyryl-CoA epimerase: D7D52_28980.
3-Oxoadipyl-CoA <=> Succinyl-CoA. Succinyl-CoA + Acetyl-CoA <=> CoA + 3-Oxoadipyl-CoA (R00829, EC 2.3.1.16). Catalysed by acetyl-CoA acyltransferase: D7D52_04605, D7D52_04680, D7D52_00605, D7D52_12220, D7D52_15785, D7D52_21845, D7D52_24385.
Pyruvate <=> L-Alanine. L-Alanine + 2-Oxoglutarate <=> Pyruvate + L-Glutamate (R00258, EC 2.6.1.2). Catalysed by alanine-synthesizing transaminase: D7D52_21350, D7D52_22930.
5,10-Methylenetetrahydromethanopterin <=> 5-Methyl-5,6,7,8-tetrahydromethanopterin. 5,10-Methylenetetrahydromethanopterin + Reduced coenzyme F420 <=> 5-Methyl-5,6,7,8-tetrahydromethanopterin + Coenzyme F420 (R04464, EC 1.5.98.2). Catalysed by 5,10-methylenetetrahydromethanopterin reductase: D7D52_02180.
(6Z,9Z,12Z,15Z,18Z,21Z)-Tetracosahexaenoyl-CoA => (2E,6Z,9Z,12Z,15Z,18Z,21Z)-Tetracosaheptaenoyl-CoA. (6Z,9Z,12Z,15Z,18Z,21Z)-Tetracosahexaenoyl-CoA + Oxygen <=> (2E,6Z,9Z,12Z,15Z,18Z,21Z)-Tetracosaheptaenoyl-CoA + Hydrogen peroxide (R07934, EC 1.3.3.6). Catalysed by acyl-CoA oxidase: D7D52_07775, D7D52_30390.
(6Z,9Z,12Z,15Z,18Z)-Tetracosapentaenoyl-CoA => (2E,6Z,9Z,12Z,15Z,18Z)-Tetracosahexaenoyl-CoA. (6Z,9Z,12Z,15Z,18Z)-Tetracosapentaenoyl-CoA + Oxygen <=> (2E,6Z,9Z,12Z,15Z,18Z)-Tetracosahexaenoyl-CoA + Hydrogen peroxide (R07950, EC 1.3.3.6). Catalysed by acyl-CoA oxidase: D7D52_07775, D7D52_30390.
Anthraniloyl-CoA <=> 2-Methylquinolin-4-ol. Anthraniloyl-CoA + 2 Malonyl-CoA <=> 2-Methylquinolin-4-ol + 3 CO2 + 3 CoA (R12049, EC 2.3.1.-). Catalysed by acyl carrier protein: D7D52_03385, D7D52_08030, D7D52_08085, D7D52_35265.
Indoleglycerol phosphate <=> Indole. Indoleglycerol phosphate <=> Indole + D-Glyceraldehyde 3-phosphate (R02340, EC 4.2.1.20). Catalysed by tryptophan synthase alpha chain: D7D52_35120; tryptophan synthase beta chain: trpB.
Acetate <=> Acetyl-CoA. ATP + Acetate + CoA <=> AMP + Diphosphate + Acetyl-CoA (R00235, EC 6.2.1.1). Catalysed by acetyl-CoA synthetase: acs (D7D52_03830), D7D52_34550.
5,10-Methylenetetrahydrofolate <=> 5-Methyltetrahydrofolate. 5-Methyltetrahydrofolate + NAD+ <=> 5,10-Methylenetetrahydrofolate + NADH + H+ (R07168, EC 1.5.1.54). Catalysed by methylenetetrahydrofolate reductase (NADH): D7D52_18920.
2-Oxo-3-hydroxy-4-phosphobutanoate <=> O-Phospho-4-hydroxy-L-threonine. O-Phospho-4-hydroxy-L-threonine + 2-Oxoglutarate <=> 2-Oxo-3-hydroxy-4-phosphobutanoate + L-Glutamate (R05085, EC 2.6.1.52). Catalysed by phosphoserine aminotransferase: D7D52_05410.
Pyridoxine phosphate <=> Pyridoxal phosphate. Pyridoxine phosphate + Oxygen <=> Hydrogen peroxide + Pyridoxal phosphate (R00278, EC 1.4.3.5). Catalysed by pyridoxamine 5'-phosphate oxidase: pdxH (D7D52_05385).
L-4-Hydroxyphenylglycine + L-Arginine + L-Serine <=> Nocardicin G. 5 ATP + 3 L-4-Hydroxyphenylglycine + L-Arginine + L-Serine + H2O <=> 5 AMP + 5 Diphosphate + Nocardicin G + L-4-Hydroxyphenylglycyl-L-arginine (R10880). Catalysed by MbtH protein: D7D52_04830, D7D52_07065.
D-Galactonate <=> 2-Dehydro-3-deoxy-D-galactonate. D-Galactonate <=> 2-Dehydro-3-deoxy-D-galactonate + H2O (R03033, EC 4.2.1.6). Catalysed by galactonate dehydratase: D7D52_27745.
Thiamin monophosphate <=> Thiamine. Thiamin monophosphate + H2O <=> Thiamine + Orthophosphate (R02135, EC 3.1.3.100). Catalysed by ribosome biogenesis GTPase / thiamine phosphate phosphatase: rsgA (D7D52_00525), rsgA (D7D52_24940).
2-trans,6-trans-Farnesal <=> Farnesoic acid. 2-trans,6-trans-Farnesal + NAD+ + H2O <=> Farnesoic acid + NADH + H+ (R08146, EC 1.2.1.3). Catalysed by aldehyde dehydrogenase (NAD+): D7D52_03635, D7D52_21545.
Maleamate <=> Maleic acid. Maleic acid + Ammonia <=> Maleamate + H2O (R03540, EC 3.5.1.107). Catalysed by maleamate amidohydrolase: D7D52_28000.
Maleic acid <=> Fumarate (R01087, EC 5.2.1.1). Catalysed by maleate isomerase: D7D52_27870, D7D52_27885.
L-Threonine <=> 2-Oxobutanoate. L-Threonine <=> 2-Oxobutanoate + Ammonia (R00996, EC 4.3.1.19). Catalysed by threonine dehydratase: ilvA (D7D52_19245), D7D52_22635, D7D52_23015, D7D52_26675.
(Gal)1 (GlcNAc)2 (S)1 <=> (Gal)1 (GlcNAc)1 (S)1. G13074 + H2O <=> G01391 + N-Acetyl-D-glucosamine (R07809, EC 3.2.1.52). Catalysed by hexosaminidase: D7D52_02890.
(Gal)1 (GlcNAc)2 (S)2 <=> (Gal)1 (GlcNAc)1 (S)1. G13073 + H2O <=> G01391 + N-Acetyl-D-glucosamine 6-sulfate (R07810, EC 3.2.1.52). Catalysed by hexosaminidase: D7D52_02890.
(2R)-O-Phospho-3-sulfolactate <=> (2R)-3-Sulfolactate. (2R)-O-Phospho-3-sulfolactate + H2O <=> (2R)-3-Sulfolactate + Orthophosphate (R05789, EC 3.1.3.71). Catalysed by 2-phosphosulfolactate phosphatase: D7D52_27565.
(2R)-3-Sulfolactate <=> 3-Sulfopyruvate. (2R)-3-Sulfolactate + NAD+ <=> 3-Sulfopyruvate + NADH + H+ (R07136, EC 1.1.1.37). Catalysed by malate dehydrogenase: D7D52_11560.
3-Sulfopyruvate <=> Sulfoacetaldehyde. 3-Sulfopyruvate <=> Sulfoacetaldehyde + CO2 (R05774, EC 4.1.1.79). Catalysed by sulfopyruvate decarboxylase subunit beta: D7D52_07405.
D-Fructuronate <=> D-Mannonate. D-Mannonate + NAD+ <=> D-Fructuronate + NADH + H+ (R02454, EC 1.1.1.57). Catalysed by fructuronate reductase: D7D52_20675.
Propanoyl-CoA <=> Propenoyl-CoA. Propanoyl-CoA + Oxygen <=> Propenoyl-CoA + Hydrogen peroxide (R12356, EC 1.3.3.6). Catalysed by acyl-CoA oxidase: D7D52_07775, D7D52_30390.
3-Oxopropanoate <=> Acetyl-CoA. 3-Oxopropanoate + CoA + NAD+ <=> Acetyl-CoA + CO2 + NADH + H+ (R00705, EC 1.2.1.18, 1.2.1.27). Catalysed by malonate-semialdehyde dehydrogenase (acetylating) / methylmalonate-semialdehyde dehydrogenase: D7D52_15150, D7D52_29830.
3-Oxopropanoate <=> Acetyl-CoA. 3-Oxopropanoate + CoA + NADP+ <=> Acetyl-CoA + CO2 + NADPH + H+ (R00706, EC 1.2.1.18). Catalysed by malonate-semialdehyde dehydrogenase (acetylating) / methylmalonate-semialdehyde dehydrogenase: D7D52_15150, D7D52_29830.
N-Acylsphingosine <=> Sphingosine. N-Acylsphingosine + H2O <=> Fatty acid + Sphingosine (R01494, EC 3.5.1.23). Catalysed by neutral ceramidase: D7D52_16120.
(S)-Hemiketal <=> (S)-DNPA. (S)-Hemiketal <=> (S)-DNPA + H2O (R09308, EC 4.2.1.-). Catalysed by dehydratase: D7D52_27210.
2-Hydroxycyclohexane-1-carbonyl-CoA <=> 2-Oxocyclohexane-1-carbonyl-CoA. 2-Hydroxycyclohexane-1-carbonyl-CoA + NAD+ <=> 2-Oxocyclohexane-1-carbonyl-CoA + NADH + H+ (R05582, EC 1.1.1.-). Catalysed by 2-hydroxycyclohexanecarboxyl-CoA dehydrogenase: D7D52_07575.
L-Ribulose 5-phosphate <=> D-Xylulose 5-phosphate (R05850, EC 5.1.3.4). Catalysed by L-ribulose-5-phosphate 4-epimerase: D7D52_14800.
Acetoacetate <=> (R)-3-Hydroxybutanoate. (R)-3-Hydroxybutanoate + NAD+ <=> Acetoacetate + NADH + H+ (R01361, EC 1.1.1.30). Catalysed by 3-hydroxybutyrate dehydrogenase: D7D52_21075.
L-Serine <=> Pyruvate. L-Serine <=> Pyruvate + Ammonia (R00220, EC 4.3.1.17, 4.3.1.19). Catalysed by L-serine dehydratase: D7D52_08420; threonine dehydratase: ilvA, D7D52_22635, D7D52_23015, D7D52_26675.
3-Aminopropanal <=> beta-Alanine. 3-Aminopropanal + NAD+ + H2O <=> beta-Alanine + NADH + H+ (R00904, EC 1.2.1.3). Catalysed by aldehyde dehydrogenase (NAD+): D7D52_03635, D7D52_21545.
8-Amino-7-(carboxyamino)nonanoate <=> Dethiobiotin. 8-Amino-7-(carboxyamino)nonanoate + ATP <=> Dethiobiotin + ADP + Orthophosphate (R12934, EC 6.3.3.3). Catalysed by dethiobiotin synthetase: bioD.
D-Glucose 1-phosphate <=> CDP-glucose. CTP + D-Glucose 1-phosphate <=> Diphosphate + CDP-glucose (R00956, EC 2.7.7.33). Catalysed by glucose-1-phosphate cytidylyltransferase: D7D52_07670.
1D-myo-Inositol 3-phosphate <=> myo-Inositol. 1D-myo-Inositol 3-phosphate + H2O <=> myo-Inositol + Orthophosphate (R01187, EC 3.1.3.25). Catalysed by myo-inositol-1(or 4)-monophosphatase: D7D52_22845, D7D52_35065.
L-Arginine <=> Agmatine. L-Arginine <=> Agmatine + CO2 (R00566, EC 4.1.1.19). Catalysed by arginine decarboxylase: D7D52_27840.
2-Oxo-2,3-dihydrofuran-5-acetate <=> 3-Oxoadipate. 2-Oxo-2,3-dihydrofuran-5-acetate + H2O <=> 3-Oxoadipate (R02991, EC 3.1.1.24). Catalysed by 3-oxoadipate enol-lactonase: D7D52_16005, D7D52_23270.
sn-Glycerol 3-phosphate <=> 1-Acyl-sn-glycerol 3-phosphate. sn-Glycerol 3-phosphate + Acyl-CoA <=> 1-Acyl-sn-glycerol 3-phosphate + CoA (R00851, EC 2.3.1.15). Catalysed by glycerol-3-phosphate O-acyltransferase: D7D52_05210.
1-Acyl-sn-glycerol 3-phosphate <=> Phosphatidate. Phosphatidate + CoA <=> 1-Acyl-sn-glycerol 3-phosphate + Acyl-CoA (R02241, EC 2.3.1.51). Catalysed by 1-acyl-sn-glycerol-3-phosphate acyltransferase: D7D52_02445, D7D52_18875, D7D52_33600.
1,2-Diacyl-sn-glycerol <=> Triacylglycerol. Triacylglycerol + CoA <=> 1,2-Diacyl-sn-glycerol + Acyl-CoA (R02251, EC 2.3.1.20). Catalysed by wax synthase / diacylglycerol O-acyltransferase: D7D52_00565, D7D52_05590, D7D52_07535, D7D52_10210; diacylglycerol O-acyltransferase / trehalose O-mycolyltransferase / mycolyltransferase Ag85: D7D52_25140, D7D52_25150, D7D52_25155, D7D52_25160, D7D52_25165, D7D52_25170, D7D52_26165, D7D52_36550, D7D52_37055.
2-Hydroxy-5-methyl-1-naphthoate <=> 2,7-Dihydroxy-5-methyl-1-naphthoate. 2-Hydroxy-5-methyl-1-naphthoate + 2 Reduced ferredoxin + 2 H+ + Oxygen <=> 2,7-Dihydroxy-5-methyl-1-naphthoate + 2 Oxidized ferredoxin + H2O (R10796, EC 1.14.15.31). Catalysed by 2-hydroxy-5-methyl-1-naphthoate 7-hydroxylase: D7D52_27680, D7D52_33895.
2,5-Dioxopentanoate <=> 2-Oxoglutarate. 2,5-Dioxopentanoate + NADP+ + H2O <=> 2-Oxoglutarate + NADPH + H+ (R00264, EC 1.2.1.3). Catalysed by aldehyde dehydrogenase (NAD+): D7D52_03635, D7D52_21545.
delta-Carotene <=> alpha-Carotene (R06962, EC 5.5.1.19). Catalysed by lycopene beta-cyclase: D7D52_28455, D7D52_35750.
dTDP-4-oxo-6-deoxy-D-glucose <=> dTDP-4-amino-4,6-dideoxy-D-galactose. dTDP-4-amino-4,6-dideoxy-D-galactose + 2-Oxoglutarate <=> dTDP-4-oxo-6-deoxy-D-glucose + L-Glutamate (R04438, EC 2.6.1.59). Catalysed by dTDP-4-amino-4,6-dideoxygalactose transaminase: D7D52_22690.
Prephenate <=> 3-(4-Hydroxyphenyl)pyruvate. Prephenate + NAD+ <=> 3-(4-Hydroxyphenyl)pyruvate + CO2 + NADH + H+ (R01728, EC 1.3.1.12). Catalysed by prephenate dehydrogenase: D7D52_24745.
1-Acylglycerol <=> Glycerol. 1-Acylglycerol + H2O <=> Glycerol + Fatty acid (R01351, EC 3.1.1.23). Catalysed by acylglycerol lipase: D7D52_32925.
Benzyl alcohol <=> Benzaldehyde. Benzyl alcohol + NAD+ <=> Benzaldehyde + NADH + H+ (R01763, EC 1.1.1.90). Catalysed by aryl-alcohol dehydrogenase: D7D52_10115, D7D52_14940.
L-Arogenate <=> L-Phenylalanine. L-Arogenate <=> L-Phenylalanine + H2O + CO2 (R00691, EC 4.2.1.51). Catalysed by prephenate dehydratase: pheA.
L-Glutamate 5-semialdehyde <=> L-Glutamate. L-Glutamate 5-semialdehyde + NADP+ + H2O <=> L-Glutamate + NADPH + H+ (R13148, EC 1.2.1.88). Catalysed by 1-pyrroline-5-carboxylate dehydrogenase: pruA (D7D52_01380), pruA (D7D52_20305).
L-Ornithine <=> Putrescine. L-Ornithine <=> Putrescine + CO2 (R00670, EC 4.1.1.17). Catalysed by ornithine decarboxylase: D7D52_27050.
Hexadecanoic acid <=> Palmitoyl-CoA. ATP + Hexadecanoic acid + CoA <=> AMP + Palmitoyl-CoA + Diphosphate (R01280, EC 6.2.1.3). Catalysed by long-chain-fatty-acid---CoA ligase: D7D52_01025, D7D52_07855, D7D52_18260, D7D52_18725, D7D52_29920.
Ubiquinone + NADH + H+ => Ubiquinol + NAD+. Ubiquinone + NADH + H+ + 4 H+ <=> Ubiquinol + NAD+ + 4 H+ (R11945, EC 7.1.1.2). Catalysed by NADH-quinone oxidoreductase subunit A: D7D52_24275; NADH-quinone oxidoreductase subunit B: D7D52_24270; NADH-quinone oxidoreductase subunit C: D7D52_24265; NADH-quinone oxidoreductase subunit D: D7D52_24260; NADH-quinone oxidoreductase subunit E: nuoE (D7D52_24255); NADH-quinone oxidoreductase subunit F: nuoF (D7D52_24250); NADH-quinone oxidoreductase subunit G: D7D52_24240; NADH-quinone oxidoreductase subunit H: nuoH (D7D52_24235); NADH-quinone oxidoreductase subunit J: D7D52_24230; NADH-quinone oxidoreductase subunit K: nuoK (D7D52_24225); NADH-quinone oxidoreductase subunit L: D7D52_24210; NADH-quinone oxidoreductase subunit M: D7D52_24205; NADH-quinone oxidoreductase subunit N: nuoN (D7D52_24200).
D-Ribose 5-phosphate <=> 5-Phospho-alpha-D-ribose 1-diphosphate. ATP + D-Ribose 5-phosphate <=> AMP + 5-Phospho-alpha-D-ribose 1-diphosphate (R01049, EC 2.7.6.1). Catalysed by ribose-phosphate pyrophosphokinase: D7D52_02380.
D-Ribose 5-phosphate + D-Glyceraldehyde 3-phosphate + L-Glutamine <=> Pyridoxal phosphate. D-Ribose 5-phosphate + D-Glyceraldehyde 3-phosphate + L-Glutamine <=> Pyridoxal phosphate + L-Glutamate + 3 H2O + Orthophosphate (R10089, EC 4.3.3.6). Catalysed by pyridoxal 5'-phosphate synthase pdxS subunit: pdxS (D7D52_25865); pyridoxal 5'-phosphate synthase pdxT subunit: pdxT (D7D52_25815).
2-Oxoadipate <=> Glutaryl-CoA. 2-Oxoadipate + CoA + NAD+ <=> Glutaryl-CoA + CO2 + NADH + H+ (R01933, EC 1.2.1.-). Catalysed by dihydrolipoyl dehydrogenase: lpdA.
Malonyl-[acyl-carrier protein] + Hexadecanoyl-[acp] <=> 3-Oxostearoyl-[acp]. Hexadecanoyl-[acp] + Malonyl-[acyl-carrier protein] <=> 3-Oxostearoyl-[acp] + Acyl-carrier protein + CO2 (R07762, EC 2.3.1.179, 2.3.1.-). Catalysed by 3-oxoacyl-[acyl-carrier-protein] synthase II: D7D52_22345; fatty acid synthase, bacteria type: D7D52_33285.
3-Oxostearoyl-[acp] <=> (3R)-3-Hydroxyoctadecanoyl-[acyl-carrier protein]. 3-Oxostearoyl-[acp] + NADPH + H+ <=> (3R)-3-Hydroxyoctadecanoyl-[acyl-carrier protein] + NADP+ (R07763, EC 1.1.1.100, 2.3.1.-). Catalysed by 3-oxoacyl-[acyl-carrier protein] reductase: D7D52_18715, D7D52_21235, D7D52_21465, D7D52_30035; fatty acid synthase, bacteria type: D7D52_33285.
(3R)-3-Hydroxyoctadecanoyl-[acyl-carrier protein] <=> (2E)-Octadecenoyl-[acp]. (3R)-3-Hydroxyoctadecanoyl-[acyl-carrier protein] <=> (2E)-Octadecenoyl-[acp] + H2O (R07764, EC 2.3.1.-). Catalysed by fatty acid synthase, bacteria type: D7D52_33285.
(2E)-Octadecenoyl-[acp] <=> Octadecanoyl-[acyl-carrier protein]. (2E)-Octadecenoyl-[acp] + NADH + H+ <=> Octadecanoyl-[acyl-carrier protein] + NAD+ (R07765, EC 2.3.1.-). Catalysed by fatty acid synthase, bacteria type: D7D52_33285.
Retinol <=> Retinal. Retinol + NAD+ <=> Retinal + NADH + H+ (R02124, EC 1.1.1.1). Catalysed by alcohol dehydrogenase: D7D52_12430, D7D52_14180; alcohol dehydrogenase, propanol-preferring: D7D52_02000.
CoA <=> Acyl-carrier protein. CoA + Apo-[acyl-carrier protein] <=> Adenosine 3',5'-bisphosphate + Acyl-carrier protein (R01625, EC 2.7.8.7). Catalysed by holo-[acyl-carrier protein] synthase: D7D52_33280; enterobactin synthetase component D / holo-[acyl-carrier protein] synthase: D7D52_29600.
Acyl-carrier protein <=> Pantetheine 4'-phosphate. Acyl-carrier protein + H2O <=> Pantetheine 4'-phosphate + Apo-[acyl-carrier protein] (R01623, EC 3.1.4.14). Catalysed by [acyl-carrier-protein] phosphodiesterase: D7D52_29620.
Pantetheine 4'-phosphate <=> Dephospho-CoA. Dephospho-CoA + H2O <=> Pantetheine 4'-phosphate + AMP (R03036, EC 3.6.1.9). Catalysed by nucleoside triphosphate diphosphatase: D7D52_02350.
Hexadecanoyl-[acp] <=> Hexadecenoyl-[acyl-carrier protein]. Hexadecanoyl-[acp] + 2 Reduced ferredoxin + Oxygen + 2 H+ <=> Hexadecenoyl-[acyl-carrier protein] + 2 Oxidized ferredoxin + 2 H2O (R08161, EC 1.14.19.2). Catalysed by acyl-[acyl-carrier protein] desaturase: D7D52_01635, D7D52_05165, D7D52_08020, D7D52_10025, D7D52_10915, D7D52_15410, D7D52_35545.
Hexadecanoyl-[acp] <=> Palmitoyl-CoA. Hexadecanoyl-[acp] + CoA <=> Palmitoyl-CoA + Acyl-carrier protein (R10700, EC 2.3.1.-). Catalysed by fatty acid synthase, bacteria type: D7D52_33285.
Acetoacetyl-CoA <=> Acetoacetate. ATP + Acetoacetate + CoA <=> AMP + Diphosphate + Acetoacetyl-CoA (R01357, EC 6.2.1.16). Catalysed by acetoacetyl-CoA synthetase: D7D52_07150, D7D52_21080.
Acetoacetyl-CoA <=> (S)-3-Hydroxybutanoyl-CoA. (S)-3-Hydroxybutanoyl-CoA + NADP+ <=> Acetoacetyl-CoA + NADPH + H+ (R01976, EC 1.1.1.157). Catalysed by 3-hydroxybutyryl-CoA dehydrogenase: D7D52_02200, D7D52_05995, D7D52_10595.
(S)-3-Hydroxybutanoyl-CoA <=> (R)-3-Hydroxybutanoyl-CoA (R03276, EC 5.1.2.3). Catalysed by 3-hydroxyacyl-CoA dehydrogenase / enoyl-CoA hydratase / 3-hydroxybutyryl-CoA epimerase: D7D52_28980.
(R)-3-Hydroxybutanoyl-CoA <=> Poly-beta-hydroxybutyrate. n (R)-3-Hydroxybutanoyl-CoA <=> Poly-beta-hydroxybutyrate + n CoA (R04254, EC 2.3.1.304). Catalysed by poly[(R)-3-hydroxyalkanoate] polymerase subunit PhaC: D7D52_00425.
3-Oxopropanoate <=> beta-Alanine. beta-Alanine + 2-Oxoglutarate <=> 3-Oxopropanoate + L-Glutamate (R00908, EC 2.6.1.19, 2.6.1.55). Catalysed by 4-aminobutyrate aminotransferase / (S)-3-amino-2-methylpropionate transaminase / 5-aminovalerate transaminase: gabT; taurine---2-oxoglutarate transaminase: D7D52_29835.
Propanoyl-CoA <=> Propanoyl phosphate. Propanoyl-CoA + Orthophosphate <=> Propanoyl phosphate + CoA (R00921, EC 2.3.1.8). Catalysed by phosphate acetyltransferase: D7D52_29095.
Propanoyl-CoA <=> 2-Methylacetoacetyl-CoA. Propanoyl-CoA + Acetyl-CoA <=> CoA + 2-Methylacetoacetyl-CoA (R00927, EC 2.3.1.16). Catalysed by acetyl-CoA acyltransferase: D7D52_04605, D7D52_04680, D7D52_00605, D7D52_12220, D7D52_15785, D7D52_21845, D7D52_24385.
Propanoyl-CoA <=> Enzyme N6-(S-propyldihydrolipoyl)lysine. Propanoyl-CoA + Enzyme N6-(dihydrolipoyl)lysine <=> CoA + Enzyme N6-(S-propyldihydrolipoyl)lysine (R10998, EC 2.3.1.168). Catalysed by 2-oxoisovalerate dehydrogenase E2 component (dihydrolipoyl transacylase): D7D52_15250.
2,5-Dichloro-4-oxohex-2-enedioate <=> 2,5-Dichloro-carboxymethylenebut-2-en-4-olide. 2,5-Dichloro-carboxymethylenebut-2-en-4-olide + H2O <=> 2,5-Dichloro-4-oxohex-2-enedioate (R06835, EC 3.1.1.45). Catalysed by carboxymethylenebutenolidase: D7D52_10675.
Fumarate <=> L-Aspartate. L-Aspartate <=> Fumarate + Ammonia (R00490, EC 4.3.1.1). Catalysed by aspartate ammonia-lyase: D7D52_16755, D7D52_17625.
L-Glutamate <=> L-Glutamine. L-Glutamine + H2O <=> L-Glutamate + Ammonia (R00256, EC 3.5.1.2, 6.3.5.5). Catalysed by glutaminase: glsA (D7D52_22980); carbamoyl-phosphate synthase large subunit: D7D52_11840; carbamoyl-phosphate synthase small subunit: D7D52_11835; phosphoribosylformylglycinamidine synthase subunit PurQ / glutaminase: purQ.
L-Glutamate <=> D-Glutamate (R00260, EC 5.1.1.3). Catalysed by glutamate racemase: D7D52_06995.
2-Oxoglutarate <=> L-Glutamate. 2 L-Glutamate + NADP+ <=> L-Glutamine + 2-Oxoglutarate + NADPH + H+ (R00114, EC 1.4.1.13). Catalysed by glutamate synthase (NADPH) large chain: D7D52_13395; glutamate synthase (NADPH) small chain: D7D52_13400.
L-Glutamate <=> (S)-1-Pyrroline-5-carboxylate. (S)-1-Pyrroline-5-carboxylate + NAD+ + 2 H2O <=> L-Glutamate + NADH + H+ (R00707, EC 1.2.1.88). Catalysed by 1-pyrroline-5-carboxylate dehydrogenase: pruA.
2-Oxoglutarate <=> L-Glutamate. L-Glutamate + NAD+ + H2O <=> 2-Oxoglutarate + Ammonia + NADH + H+ (R00243, EC 1.4.1.2). Catalysed by glutamate dehydrogenase: D7D52_26690.
Glyoxylate <=> 2-Hydroxy-3-oxopropanoate. 2 Glyoxylate <=> 2-Hydroxy-3-oxopropanoate + CO2 (R00013, EC 4.1.1.47). Catalysed by tartronate-semialdehyde synthase: gcl (D7D52_32590).
L-erythro-4-Hydroxyglutamate <=> L-1-Pyrroline-3-hydroxy-5-carboxylate. L-1-Pyrroline-3-hydroxy-5-carboxylate + NAD+ + 2 H2O <=> L-erythro-4-Hydroxyglutamate + NADH + H+ (R04444, EC 1.2.1.88). Catalysed by 1-pyrroline-5-carboxylate dehydrogenase: pruA.
L-erythro-4-Hydroxyglutamate <=> L-1-Pyrroline-3-hydroxy-5-carboxylate. L-1-Pyrroline-3-hydroxy-5-carboxylate + NADP+ + 2 H2O <=> L-erythro-4-Hydroxyglutamate + NADPH + H+ (R04445, EC 1.2.1.88). Catalysed by 1-pyrroline-5-carboxylate dehydrogenase: pruA.
L-erythro-4-Hydroxyglutamate <=> L-4-Hydroxyglutamate semialdehyde. L-erythro-4-Hydroxyglutamate + NADH + H+ <=> L-4-Hydroxyglutamate semialdehyde + NAD+ + H2O (R05051, EC 1.2.1.88). Catalysed by 1-pyrroline-5-carboxylate dehydrogenase: pruA.
Glyoxylate <=> Glycolate. Glycolate + Acceptor <=> Glyoxylate + Reduced acceptor (R00476, EC 1.1.99.14). Catalysed by glycolate dehydrogenase FAD-linked subunit: D7D52_15340.
L-Serine + Glyoxylate <=> Glycine + Hydroxypyruvate. L-Serine + Pyruvate <=> Hydroxypyruvate + L-Alanine (R00585, EC 2.6.1.51). Catalysed by alanine-glyoxylate transaminase / serine-glyoxylate transaminase / serine-pyruvate transaminase: D7D52_24615.
Hydroxypyruvate <=> 2-Hydroxy-3-oxopropanoate (R01394, EC 5.3.1.22). Catalysed by hydroxypyruvate isomerase: D7D52_32580, D7D52_35650.
alpha-Aminopropiononitrile <=> Alanine. alpha-Aminopropiononitrile + 2 H2O <=> Alanine + Ammonia (R03542, EC 3.5.5.1). Catalysed by nitrilase: D7D52_25550, D7D52_25560.
gamma-Amino-gamma-cyanobutanoate <=> Glutamate. gamma-Amino-gamma-cyanobutanoate + 2 H2O <=> Glutamate + Ammonia (R01887, EC 3.5.5.1). Catalysed by nitrilase: D7D52_25550, D7D52_25560.
(S)-Lactate <=> Acetate. (S)-Lactate + Oxygen <=> Acetate + CO2 + H2O (R00319, EC 1.13.12.4). Catalysed by lactate 2-monooxygenase: D7D52_12250, D7D52_24905.
